One subsystem of KBase model GCF_000178955.2, a genome-scale metabolic model of Granulicella mallensis MP5ACTX8: 5 reactions and 7 genes.
The model file names no subsystems; reactions are grouped by the subsystem or pathway that their identifiers have in BiGG, VMH, KEGG or MetaCyc, so a group may be only a fragment of its pathway.

- NAD + CoA + 3-Oxopropanoate <-> NADH + CO2 + Acetyl-CoA in the cytosol. 3-Oxopropanoate:NAD+ oxidoreductase (decarboxylating, CoA-acetylating) (EC 1.2.1.18, 1.2.1.27), encoded by ACIX8_RS06770. KEGG R00705.
- 3-Hydroxypropanoyl-CoA <-> H2O + Acrylyl-CoA in the cytosol. 3-Hydroxypropionyl-CoA hydro-lyase (EC 4.2.1.116, 4.2.1.17), encoded by ACIX8_RS02780 and ACIX8_RS12615 and ACIX8_RS18945. KEGG R03045.
- L-Aspartate + H+ -> CO2 + beta-Alanine in the cytosol. L-aspartate 1-carboxy-lyase (beta-alanine-forming) (EC 4.1.1.11, 4.1.1.15), encoded by ACIX8_RS16200. KEGG R00489.
- NADH + 2 H+ + beta-Alanine <-> H2O + NAD + 3-Aminopropanal in the cytosol. 3-aminopropanal:NAD+ oxidoreductase (EC 1.2.1.-, 1.2.1.19, 1.2.1.3), encoded by ACIX8_RS16850. KEGG R00904.
- ATP + beta-Alanine + Pantoate -> PPi + AMP + 2 H+ + PAN in the cytosol. (R)-Pantoate:beta-alanine ligase (AMP-forming) (EC 6.3.2.1), encoded by ACIX8_RS07110. KEGG R02473.

Genes: ACIX8_RS06770, ACIX8_RS02780, ACIX8_RS12615, ACIX8_RS18945, ACIX8_RS16200, ACIX8_RS16850, ACIX8_RS07110

Subsystem: beta-Alanine metabolism